Lactobacillus delbrueckii subsp. sunkii strain JCM 17838 (Tjmoutinho/Lactobacillus): Histidine metabolism
Organism: Lactobacillus delbrueckii subsp. allosunkii
5 reactions and 7 genes.
The model file names no subsystems; reactions are grouped by the subsystem or pathway that their identifiers have in BiGG, VMH, KEGG or MetaCyc, so a group may be only a fragment of its pathway.

1. beta-Alanyl-N(pai)-methyl-L-histidine hydrolase (rxn02353_c), EC 3.4.13.20, 3.4.13.5
   H2O + Anserine <=> beta-Alanine + 1-Methylhistidine  (cytosol)
   Genes: 1050107_._3_._peg_._1460 or 1050107_._3_._peg_._1563 or 1050107_._3_._peg_._1564

2. N-Formyl-L-aspartate amidohydrolase (rxn00376_c), EC 3.5.1.15, 3.5.1.8
   H2O + N-Formyl-L-aspartate <=> L-Aspartate + Formate  (cytosol)
   Genes: 1050107_._3_._peg_._365

3. N-Formimino-L-glutamate formiminohydrolase (rxn01639_c), EC 3.5.3.8
   L-Glutamate + Formamide => H2O + N-Formimino-L-glutamate  (cytosol)
   Genes: 1050107_._3_._peg_._1312

4. 5-Formiminotetrahydrofolate:L-glutamate N-formiminotransferase (rxn01641_c), EC 2.1.2.5
   L-Glutamate + 5-Formiminotetrahydrofolate <=> Tetrahydrofolate + N-Formimino-L-glutamate  (cytosol)
   Genes: 1050107_._3_._peg_._1284

5. L-histidine carboxy-lyase (histamine-forming) (rxn00866_c), EC 4.1.1.22, 4.1.1.28
   H+ + L-Histidine <=> CO2 + Histamine  (cytosol)
   Genes: 1050107_._3_._peg_._526